Tyrosine metabolism in Staphylococcus aureus M0633
Subsystem of AGORA2 Staphylococcus aureus M0633, a genome-scale metabolic model of Staphylococcus aureus M0633, version 2.01. It holds 3 reactions and 4 genes.

1. prephenate dehydrogenase, EC 1.3.1.12
   NAD+ + Prephenate → 3-(4-hydroxyphenyl)pyruvate + CO2 + NADH  (cytosol)
   Genes: 1158539.3.1326_15.peg
   MetaNetX MNXR4402

2. Tyrosine Transaminase, EC 2.6.1.1, 2.6.1.5, 2.6.1.57, 2.6.1.9
   2-Oxoglutarate + L-tyrosine ⇌ 3-(4-hydroxyphenyl)pyruvate + L-glutamate  (cytosol)
   Genes: 1158539.3.1955_21.peg or 1158539.3.669_17.peg
   KEGG R00734; MetaNetX MNXR105000

3. PrephenateNADP+ oxidoreductase(decarboxylating), EC 1.3.1.13
   NADP+ + Prephenate → 3-(4-hydroxyphenyl)pyruvate + CO2 + NADPH  (cytosol)
   Genes: UIQ_RS10260
   MetaNetX MNXR4403

Genes: 1158539.3.1326_15.peg, UIQ_RS10260, 1158539.3.1955_21.peg, 1158539.3.669_17.peg